Metabolic pathways - Sporosarcina sp. P37 (part 5 of 7)
KEGG pathway spop01100
Organism: Sporosarcina sp. P37 (Prokaryotes > Bacteria > Bacilli > Sporosarcina)
Genes are placed on KEGG's reference pathway by orthology. The organism may not use every step.

Further reactions:
  Uridine <=> alpha-D-Ribose 1-phosphate. Uridine + Orthophosphate <=> Uracil + alpha-D-Ribose 1-phosphate (R01876, EC 2.4.2.2). Catalysed by pyrimidine-nucleoside phosphorylase: deoA (SporoP37_15235).
  2-Methoxy-6-all-trans-polyprenyl-1,4-benzoquinol <=> 5-Methoxy-2-methyl-3-(all-trans-polyprenyl)benzene-1,4-diol. S-Adenosyl-L-methionine + 2-Methoxy-6-all-trans-polyprenyl-1,4-benzoquinol <=> S-Adenosyl-L-homocysteine + 5-Methoxy-2-methyl-3-(all-trans-polyprenyl)benzene-1,4-diol (R09737, EC 2.1.1.201). Catalysed by demethylmenaquinone methyltransferase / 2-methoxy-6-polyprenyl-1,4-benzoquinol methylase: SporoP37_15445.
  N-Succinyl-2-L-amino-6-oxoheptanedioate <=> N-Succinyl-LL-2,6-diaminoheptanedioate. N-Succinyl-LL-2,6-diaminoheptanedioate + 2-Oxoglutarate <=> N-Succinyl-2-L-amino-6-oxoheptanedioate + L-Glutamate (R04475, EC 2.6.1.17). Catalysed by acetylornithine/N-succinyldiaminopimelate aminotransferase: SporoP37_03925.
  2-(1,2-Epoxy-1,2-dihydrophenyl)acetyl-CoA <=> 2-Oxepin-2(3H)-ylideneacetyl-CoA (R09837, EC 5.3.3.18). Catalysed by 2-(1,2-epoxy-1,2-dihydrophenyl)acetyl-CoA isomerase: SporoP37_05495, SporoP37_07325, SporoP37_16595.
  3-Oxo-5,6-dehydrosuberyl-CoA <=> 5-Carboxy-2-pentenoyl-CoA. 3-Oxo-5,6-dehydrosuberyl-CoA + CoA <=> 5-Carboxy-2-pentenoyl-CoA + Acetyl-CoA (R09839, EC 2.3.1.223). Catalysed by 2-(1,2-epoxy-1,2-dihydrophenyl)acetyl-CoA isomerase: SporoP37_05495, SporoP37_07325, SporoP37_16595.
  (3S)-3-Hydroxyadipyl-CoA <=> 3-Oxoadipyl-CoA. (3S)-3-Hydroxyadipyl-CoA + NAD+ <=> 3-Oxoadipyl-CoA + NADH + H+ (R06941, EC 1.1.1.157). Catalysed by 3-hydroxybutyryl-CoA dehydrogenase: SporoP37_11760.
  3-Oxoadipyl-CoA <=> Succinyl-CoA. Succinyl-CoA + Acetyl-CoA <=> CoA + 3-Oxoadipyl-CoA (R00829, EC 2.3.1.16). Catalysed by acetyl-CoA acyltransferase: SporoP37_04660.
  Oxaloacetate <=> L-Aspartate. L-Aspartate + 2-Oxoglutarate <=> Oxaloacetate + L-Glutamate (R00355, EC 2.6.1.1). Catalysed by aspartate aminotransferase: SporoP37_15590.
  Anthraniloyl-CoA <=> 2-Methylquinolin-4-ol. Anthraniloyl-CoA + 2 Malonyl-CoA <=> 2-Methylquinolin-4-ol + 3 CO2 + 3 CoA (R12049, EC 2.3.1.-). Catalysed by acyl carrier protein: SporoP37_14445.
  Indoleglycerol phosphate <=> Indole. Indoleglycerol phosphate <=> Indole + D-Glyceraldehyde 3-phosphate (R02340, EC 4.2.1.20). Catalysed by tryptophan synthase alpha chain: SporoP37_08640; tryptophan synthase beta chain: SporoP37_08645.
  2,3,4,5-Tetrahydrodipicolinate <=> LL-2,6-Diaminoheptanedioate. LL-2,6-Diaminoheptanedioate + 2-Oxoglutarate <=> 2,3,4,5-Tetrahydrodipicolinate + L-Glutamate + H2O (R07613, EC 2.6.1.83). Catalysed by LL-diaminopimelate aminotransferase: SporoP37_11445.
  Acetate <=> Acetyl-CoA. ATP + Acetate + CoA <=> AMP + Diphosphate + Acetyl-CoA (R00235, EC 6.2.1.1). Catalysed by acetyl-CoA synthetase: SporoP37_03045.
  5,10-Methylenetetrahydrofolate <=> 5-Methyltetrahydrofolate. 5-Methyltetrahydrofolate + NAD+ <=> 5,10-Methylenetetrahydrofolate + NADH + H+ (R07168, EC 1.5.1.54). Catalysed by methionine synthase / methylenetetrahydrofolate reductase (NADH): SporoP37_08515.
  2-Oxo-3-hydroxy-4-phosphobutanoate <=> O-Phospho-4-hydroxy-L-threonine. O-Phospho-4-hydroxy-L-threonine + 2-Oxoglutarate <=> 2-Oxo-3-hydroxy-4-phosphobutanoate + L-Glutamate (R05085, EC 2.6.1.52). Catalysed by phosphoserine aminotransferase: SporoP37_15075.
  Adenosine <=> Inosine. Adenosine + H2O <=> Inosine + Ammonia (R01560, EC 3.5.4.4). Catalysed by purine-nucleoside/S-methyl-5'-thioadenosine phosphorylase / adenosine deaminase: SporoP37_09200.
  Inosine <=> Hypoxanthine. Inosine + Orthophosphate <=> Hypoxanthine + alpha-D-Ribose 1-phosphate (R01863, EC 2.4.2.1). Catalysed by purine-nucleoside phosphorylase: SporoP37_01335; purine-nucleoside/S-methyl-5'-thioadenosine phosphorylase / adenosine deaminase: SporoP37_09200.
  Thiamin monophosphate <=> Thiamine. Thiamin monophosphate + H2O <=> Thiamine + Orthophosphate (R02135, EC 3.1.3.1, 3.1.3.100). Catalysed by alkaline phosphatase: SporoP37_10995; ribosome biogenesis GTPase / thiamine phosphate phosphatase: SporoP37_14390.
  Thiamine <=> Thiamin diphosphate. ATP + Thiamine <=> AMP + Thiamin diphosphate (R00619, EC 2.7.6.2). Catalysed by thiamine pyrophosphokinase: SporoP37_14400.
  2-trans,6-trans-Farnesal <=> Farnesoic acid. 2-trans,6-trans-Farnesal + NAD+ + H2O <=> Farnesoic acid + NADH + H+ (R08146, EC 1.2.1.3). Catalysed by aldehyde dehydrogenase (NAD+): SporoP37_01190, SporoP37_09290, SporoP37_13750.
  N-Formimino-L-glutamate <=> L-Glutamate. N-Formimino-L-glutamate + H2O <=> L-Glutamate + Formamide (R02285, EC 3.5.3.8). Catalysed by formiminoglutamase: SporoP37_10610.
  Dethiobiotin <=> Biotin. Dethiobiotin + Sulfur donor + 2 S-Adenosyl-L-methionine + 2 e- + 2 H+ <=> Biotin + 2 L-Methionine + 2 5'-Deoxyadenosine (R01078, EC 2.8.1.6). Catalysed by biotin synthase: SporoP37_08500.
  L-Threonine <=> 2-Oxobutanoate. L-Threonine <=> 2-Oxobutanoate + Ammonia (R00996, EC 4.3.1.19). Catalysed by threonine dehydratase: SporoP37_01635.
  Ammonia <=> L-Glutamine. ATP + L-Glutamate + Ammonia <=> ADP + Orthophosphate + L-Glutamine (R00253, EC 6.3.1.2). Catalysed by glutamine synthetase: SporoP37_06170.
  (2R)-3-Sulfolactate <=> 3-Sulfopyruvate. (2R)-3-Sulfolactate + NAD+ <=> 3-Sulfopyruvate + NADH + H+ (R07136, EC 1.1.1.37). Catalysed by malate dehydrogenase: SporoP37_02915, SporoP37_08885.
  L-Arginine <=> L-Ornithine + Urea. L-Arginine + H2O <=> L-Ornithine + Urea (R00551, EC 3.5.3.1). Catalysed by arginase: SporoP37_07935.
  D-glycero-beta-D-manno-Heptose 1,7-bisphosphate <=> D-glycero-beta-D-manno-Heptose 1-phosphate. D-glycero-beta-D-manno-Heptose 1,7-bisphosphate + H2O <=> D-glycero-beta-D-manno-Heptose 1-phosphate + Orthophosphate (R05647, EC 3.1.3.82). Catalysed by D-glycero-D-manno-heptose 1,7-bisphosphate phosphatase: SporoP37_03460.
  O-Phospho-L-homoserine <=> L-Threonine. O-Phospho-L-homoserine + H2O <=> L-Threonine + Orthophosphate (R01466, EC 4.2.3.1). Catalysed by threonine synthase: SporoP37_09130, SporoP37_09715.
  L-Serine <=> Pyruvate. L-Serine <=> Pyruvate + Ammonia (R00220, EC 4.3.1.17, 4.3.1.19). Catalysed by L-serine dehydratase: SporoP37_07100; threonine dehydratase: SporoP37_01635.
  3-Aminopropanal <=> beta-Alanine. 3-Aminopropanal + NAD+ + H2O <=> beta-Alanine + NADH + H+ (R00904, EC 1.2.1.3). Catalysed by aldehyde dehydrogenase (NAD+): SporoP37_01190, SporoP37_09290, SporoP37_13750.
  L-Glutamate + L-Cysteine <=> gamma-L-Glutamyl-L-cysteine. ATP + L-Glutamate + L-Cysteine <=> ADP + Orthophosphate + gamma-L-Glutamyl-L-cysteine (R00894, EC 6.3.2.2). Catalysed by glutamate---cysteine ligase: SporoP37_09440.
  Decaprenol phosphate + UDP-N-acetyl-D-glucosamine <=> GlcNAc-pyrophosphoryldecaprenol. UDP-N-acetyl-D-glucosamine + Decaprenol phosphate <=> UMP + GlcNAc-pyrophosphoryldecaprenol (R12075, EC 2.7.8.35). Catalysed by UDP-GlcNAc:undecaprenyl-phosphate/decaprenyl-phosphate GlcNAc-1-phosphate transferase: SporoP37_12985.
  1D-myo-Inositol 3-phosphate <=> myo-Inositol. 1D-myo-Inositol 3-phosphate + H2O <=> myo-Inositol + Orthophosphate (R01187, EC 3.1.3.25). Catalysed by myo-inositol-1(or 4)-monophosphatase: SporoP37_13935.
  N4-Acetylaminobutanal <=> 4-Acetamidobutanoate. N4-Acetylaminobutanal + NAD+ + H2O <=> 4-Acetamidobutanoate + NADH + H+ (R05050, EC 1.2.1.3). Catalysed by aldehyde dehydrogenase (NAD+): SporoP37_01190, SporoP37_09290, SporoP37_13750.
  1-Acyl-sn-glycerol 3-phosphate <=> Phosphatidate. Phosphatidate + CoA <=> 1-Acyl-sn-glycerol 3-phosphate + Acyl-CoA (R02241, EC 2.3.1.51). Catalysed by 1-acyl-sn-glycerol-3-phosphate acyltransferase: SporoP37_15390.
  [Lipoyl-carrier protein E2]-N6-octanoyl-L-lysine <=> Enzyme N6-(dihydrolipoyl)lysine. [Lipoyl-carrier protein E2]-N6-octanoyl-L-lysine + [Fe-S] cluster scaffold protein carrying a [4Fe-4S]2+ cluster + 2 S-Adenosyl-L-methionine + 2 Reduced [2Fe-2S] ferredoxin + 8 H+ <=> Enzyme N6-(dihydrolipoyl)lysine + [Fe-S] cluster scaffold protein + 2 Hydrogen sulfide + 4 Fe2+ + 2 L-Methionine + 2 5'-Deoxyadenosine + 2 Oxidized [2Fe-2S] ferredoxin (R12423, EC 2.8.1.8). Catalysed by lipoyl synthase: SporoP37_04530.
  2,5-Dioxopentanoate <=> 2-Oxoglutarate. 2,5-Dioxopentanoate + NADP+ + H2O <=> 2-Oxoglutarate + NADPH + H+ (R00264, EC 1.2.1.3). Catalysed by aldehyde dehydrogenase (NAD+): SporoP37_01190, SporoP37_09290, SporoP37_13750.
  D-glycero-alpha-D-manno-Heptose 1,7-bisphosphate <=> D-glycero-alpha-D-manno-Heptose 1-phosphate. D-glycero-alpha-D-manno-Heptose 1,7-bisphosphate + H2O <=> D-glycero-alpha-D-manno-Heptose 1-phosphate + Orthophosphate (R09771, EC 3.1.3.83). Catalysed by D-glycero-D-manno-heptose 1,7-bisphosphate phosphatase: SporoP37_03460.
  Succinate semialdehyde <=> Succinate. Succinate semialdehyde + NAD+ + H2O <=> Succinate + NADH + H+ (R00713, EC 1.2.1.16). Catalysed by succinate-semialdehyde dehydrogenase / glutarate-semialdehyde dehydrogenase: gabD.
  Succinate semialdehyde <=> Succinate. Succinate semialdehyde + NADP+ + H2O <=> Succinate + NADPH + H+ (R00714, EC 1.2.1.16, 1.2.1.79). Catalysed by succinate-semialdehyde dehydrogenase / glutarate-semialdehyde dehydrogenase: gabD.
  L-Arogenate <=> L-Phenylalanine. L-Arogenate <=> L-Phenylalanine + H2O + CO2 (R00691, EC 4.2.1.51). Catalysed by prephenate dehydratase: SporoP37_01775.
  L-Glutamate 5-semialdehyde <=> L-Glutamate. L-Glutamate 5-semialdehyde + NADP+ + H2O <=> L-Glutamate + NADPH + H+ (R13148, EC 1.2.1.88). Catalysed by 1-pyrroline-5-carboxylate dehydrogenase: SporoP37_04380.
  Hexadecanoic acid <=> Palmitoyl-CoA. ATP + Hexadecanoic acid + CoA <=> AMP + Palmitoyl-CoA + Diphosphate (R01280, EC 6.2.1.3). Catalysed by long-chain-fatty-acid---CoA ligase: SporoP37_02590, SporoP37_07205, SporoP37_07215, SporoP37_13080, SporoP37_16605.
  D-Ribose 5-phosphate <=> 5-Phospho-alpha-D-ribose 1-diphosphate. ATP + D-Ribose 5-phosphate <=> AMP + 5-Phospho-alpha-D-ribose 1-diphosphate (R01049, EC 2.7.6.1). Catalysed by ribose-phosphate pyrophosphokinase: SporoP37_09985.
  D-Ribose 5-phosphate + D-Glyceraldehyde 3-phosphate + L-Glutamine <=> Pyridoxal phosphate. D-Ribose 5-phosphate + D-Glyceraldehyde 3-phosphate + L-Glutamine <=> Pyridoxal phosphate + L-Glutamate + 3 H2O + Orthophosphate (R10089, EC 4.3.3.6). Catalysed by pyridoxal 5'-phosphate synthase pdxS subunit: SporoP37_09680.
  2-Oxoadipate <=> Glutaryl-CoA. 2-Oxoadipate + CoA + NAD+ <=> Glutaryl-CoA + CO2 + NADH + H+ (R01933, EC 1.2.1.-). Catalysed by dihydrolipoyl dehydrogenase: SporoP37_00845, SporoP37_01495, SporoP37_13910; 2-oxoglutarate dehydrogenase E2 component (dihydrolipoamide succinyltransferase): SporoP37_01300.
  Presqualene diphosphate <=> 4,4'-Diapophytoene. Presqualene diphosphate <=> 4,4'-Diapophytoene + Diphosphate (R09793, EC 2.5.1.96). Catalysed by 4,4'-diapophytoene synthase: SporoP37_09275.
  Malonyl-[acyl-carrier protein] + Hexadecanoyl-[acp] <=> 3-Oxostearoyl-[acp]. Hexadecanoyl-[acp] + Malonyl-[acyl-carrier protein] <=> 3-Oxostearoyl-[acp] + Acyl-carrier protein + CO2 (R07762, EC 2.3.1.179). Catalysed by 3-oxoacyl-[acyl-carrier-protein] synthase II: SporoP37_13475.
  3-Oxostearoyl-[acp] <=> (3R)-3-Hydroxyoctadecanoyl-[acyl-carrier protein]. 3-Oxostearoyl-[acp] + NADPH + H+ <=> (3R)-3-Hydroxyoctadecanoyl-[acyl-carrier protein] + NADP+ (R07763, EC 1.1.1.100). Catalysed by 3-oxoacyl-[acyl-carrier protein] reductase: SporoP37_03475, SporoP37_14915, SporoP37_16615, SporoP37_16645.
  (3R)-3-Hydroxyoctadecanoyl-[acyl-carrier protein] <=> (2E)-Octadecenoyl-[acp]. (3R)-3-Hydroxyoctadecanoyl-[acyl-carrier protein] <=> (2E)-Octadecenoyl-[acp] + H2O (R07764, EC 2.3.1.-, 4.2.1.-). Catalysed by 3-hydroxyacyl-[acyl-carrier-protein] dehydratase: SporoP37_12040.
  (2E)-Octadecenoyl-[acp] <=> Octadecanoyl-[acyl-carrier protein]. (2E)-Octadecenoyl-[acp] + NADH + H+ <=> Octadecanoyl-[acyl-carrier protein] + NAD+ (R07765, EC 1.3.1.9). Catalysed by enoyl-[acyl-carrier protein] reductase I: SporoP37_03945.
  Octanoic acid <=> [Lipoyl-carrier protein E2]-N6-octanoyl-L-lysine. ATP + Octanoic acid + Lipoyl-carrier protein E2 <=> [Lipoyl-carrier protein E2]-N6-octanoyl-L-lysine + AMP + Diphosphate (R12429, EC 6.3.1.20). Catalysed by lipoate---protein ligase: SporoP37_13055.
  Retinol <=> Retinal. Retinol + NAD+ <=> Retinal + NADH + H+ (R02124, EC 1.1.1.1). Catalysed by S-(hydroxymethyl)glutathione dehydrogenase / alcohol dehydrogenase: SporoP37_04830, SporoP37_09430.
  CoA <=> Acyl-carrier protein. CoA + Apo-[acyl-carrier protein] <=> Adenosine 3',5'-bisphosphate + Acyl-carrier protein (R01625, EC 2.7.8.7). Catalysed by holo-[acyl-carrier protein] synthase: SporoP37_07565.
  Acetoacetyl-CoA <=> Acetoacetate. Succinyl-CoA + Acetoacetate <=> Succinate + Acetoacetyl-CoA (R00410, EC 2.8.3.5). Catalysed by 3-oxoacid CoA-transferase subunit A: SporoP37_09175; 3-oxoacid CoA-transferase subunit B: SporoP37_09170.
  Acetoacetyl-CoA <=> (S)-3-Hydroxybutanoyl-CoA. (S)-3-Hydroxybutanoyl-CoA + NADP+ <=> Acetoacetyl-CoA + NADPH + H+ (R01976, EC 1.1.1.157). Catalysed by 3-hydroxybutyryl-CoA dehydrogenase: SporoP37_11760.
  Propanoyl-CoA <=> Propanoyl phosphate. Propanoyl-CoA + Orthophosphate <=> Propanoyl phosphate + CoA (R00921, EC 2.3.1.8). Catalysed by phosphate acetyltransferase: SporoP37_11630; putative phosphotransacetylase: SporoP37_08900.
  Propanoyl-CoA <=> 2-Methylacetoacetyl-CoA. Propanoyl-CoA + Acetyl-CoA <=> CoA + 2-Methylacetoacetyl-CoA (R00927, EC 2.3.1.16). Catalysed by acetyl-CoA acyltransferase: SporoP37_04660.
  Propanoyl-CoA <=> Enzyme N6-(S-propyldihydrolipoyl)lysine. Propanoyl-CoA + Enzyme N6-(dihydrolipoyl)lysine <=> CoA + Enzyme N6-(S-propyldihydrolipoyl)lysine (R10998, EC 2.3.1.168). Catalysed by 2-oxoisovalerate dehydrogenase E2 component (dihydrolipoyl transacylase): SporoP37_00860.
  Fumarate <=> L-Aspartate. L-Aspartate <=> Fumarate + Ammonia (R00490, EC 4.3.1.1). Catalysed by aspartate ammonia-lyase: SporoP37_13090.
  L-Glutamate <=> L-Glutamine. L-Glutamine + H2O <=> L-Glutamate + Ammonia (R00256, EC 3.5.1.2, 6.3.5.5). Catalysed by carbamoyl-phosphate synthase large subunit: SporoP37_14315; carbamoyl-phosphate synthase small subunit: SporoP37_14310; phosphoribosylformylglycinamidine synthase subunit PurQ / glutaminase: SporoP37_06500.
  L-Glutamate <=> D-Glutamate (R00260, EC 5.1.1.3). Catalysed by glutamate racemase: SporoP37_02525.
  L-Glutamate <=> (S)-1-Pyrroline-5-carboxylate. (S)-1-Pyrroline-5-carboxylate + NAD+ + 2 H2O <=> L-Glutamate + NADH + H+ (R00707, EC 1.2.1.88). Catalysed by 1-pyrroline-5-carboxylate dehydrogenase: SporoP37_04380.
  2-Oxoglutarate <=> L-Glutamate. L-Glutamate + NAD+ + H2O <=> 2-Oxoglutarate + Ammonia + NADH + H+ (R00243, EC 1.4.1.2). Catalysed by glutamate dehydrogenase: SporoP37_04370.
  (4R)-4-Hydroxy-2-oxoglutarate <=> L-erythro-4-Hydroxyglutamate. L-erythro-4-Hydroxyglutamate + 2-Oxoglutarate <=> (4R)-4-Hydroxy-2-oxoglutarate + L-Glutamate (R05052, EC 2.6.1.1). Catalysed by aspartate aminotransferase: SporoP37_15590.
  L-erythro-4-Hydroxyglutamate <=> L-1-Pyrroline-3-hydroxy-5-carboxylate. L-1-Pyrroline-3-hydroxy-5-carboxylate + NAD+ + 2 H2O <=> L-erythro-4-Hydroxyglutamate + NADH + H+ (R04444, EC 1.2.1.88). Catalysed by 1-pyrroline-5-carboxylate dehydrogenase: SporoP37_04380.
  L-erythro-4-Hydroxyglutamate <=> L-1-Pyrroline-3-hydroxy-5-carboxylate. L-1-Pyrroline-3-hydroxy-5-carboxylate + NADP+ + 2 H2O <=> L-erythro-4-Hydroxyglutamate + NADPH + H+ (R04445, EC 1.2.1.88). Catalysed by 1-pyrroline-5-carboxylate dehydrogenase: SporoP37_04380.
  L-erythro-4-Hydroxyglutamate <=> L-4-Hydroxyglutamate semialdehyde. L-erythro-4-Hydroxyglutamate + NADH + H+ <=> L-4-Hydroxyglutamate semialdehyde + NAD+ + H2O (R05051, EC 1.2.1.88). Catalysed by 1-pyrroline-5-carboxylate dehydrogenase: SporoP37_04380.
  (4R)-4-Hydroxy-2-oxoglutarate <=> L-erythro-4-Hydroxyglutamate. D-Aspartate + (4R)-4-Hydroxy-2-oxoglutarate <=> Oxaloacetate + L-erythro-4-Hydroxyglutamate (R05053, EC 2.6.1.21). Catalysed by D-alanine transaminase: SporoP37_03240.
  Pyridoxine <=> Pyridoxine phosphate. ATP + Pyridoxine <=> ADP + Pyridoxine phosphate (R01909, EC 2.7.1.35). Catalysed by pyridoxine kinase: SporoP37_00975, SporoP37_11590.
  Glycine <=> L-Threonine. L-Threonine <=> Glycine + Acetaldehyde (R00751, EC 4.1.2.48). Catalysed by threonine aldolase: SporoP37_01525.
  Acetate <=> Acetyl-CoA. ATP + Acetate + CoA <=> ADP + Acetyl-CoA + Orthophosphate (R00229, EC 6.2.1.13). Catalysed by acetate---CoA ligase (ADP-forming): SporoP37_01155.
  Acetate <=> Acetyl adenylate. ATP + Acetate <=> Diphosphate + Acetyl adenylate (R00316, EC 6.2.1.1). Catalysed by acetyl-CoA synthetase: SporoP37_03045.
  Acetyl adenylate <=> Acetyl-CoA. Acetyl adenylate + CoA <=> AMP + Acetyl-CoA (R00236, EC 6.2.1.1). Catalysed by acetyl-CoA synthetase: SporoP37_03045.
  Acetaldehyde <=> Acetate. Acetaldehyde + NAD+ + H2O <=> Acetate + NADH + H+ (R00710, EC 1.2.1.3). Catalysed by aldehyde dehydrogenase (NAD+): SporoP37_01190, SporoP37_09290, SporoP37_13750.
  Acetaldehyde <=> Acetate. Acetaldehyde + NADP+ + H2O <=> Acetate + NADPH + H+ (R00711, EC 1.2.1.-). Catalysed by aldehyde dehydrogenase: SporoP37_08545, SporoP37_11985.
  Pyruvate <=> (R)-Lactate. (R)-Lactate + 2 Ferricytochrome c <=> Pyruvate + 2 Ferrocytochrome c + 2 H+ (R00197, EC 1.1.2.4). Catalysed by D-lactate dehydrogenase (cytochrome): SporoP37_04710.
  Pyruvate <=> Acetyl-CoA. Pyruvate + CoA + NAD+ <=> Acetyl-CoA + CO2 + NADH + H+ (R00209, EC 1.2.1.104). Catalysed by pyruvate dehydrogenase E1 component subunit alpha: SporoP37_13895; pyruvate dehydrogenase E1 component subunit beta: SporoP37_13900; dihydrolipoyl dehydrogenase: SporoP37_00845, SporoP37_01495, SporoP37_13910; pyruvate dehydrogenase E2 component (dihydrolipoyllysine-residue acetyltransferase): SporoP37_01480, SporoP37_13905.
  Pyruvate <=> L-Cysteine. L-Cysteine + H2O <=> Hydrogen sulfide + Pyruvate + Ammonia (R00782, EC 4.4.1.13). Catalysed by cysteine-S-conjugate beta-lyase: SporoP37_07860.
  L-Cystine <=> Thiocysteine. L-Cystine + H2O <=> Pyruvate + Ammonia + Thiocysteine (R02408, EC 4.4.1.13). Catalysed by cysteine-S-conjugate beta-lyase: SporoP37_07860.
  L-Cysteate <=> 3-Sulfopyruvate. L-Cysteate + 2-Oxoglutarate <=> 3-Sulfopyruvate + L-Glutamate (R02433, EC 2.6.1.1). Catalysed by aspartate aminotransferase: SporoP37_15590.
  Pyruvate <=> D-Alanine. D-Alanine + 2-Oxoglutarate <=> Pyruvate + D-Glutamate (R01148, EC 2.6.1.21). Catalysed by D-alanine transaminase: SporoP37_03240.
  D-Alanine <=> D-Alanyl-D-alanine. ATP + 2 D-Alanine <=> ADP + Orthophosphate + D-Alanyl-D-alanine (R01150, EC 6.3.2.4). Catalysed by D-alanine-D-alanine ligase: SporoP37_07600.
  Pyruvate <=> D-Alanine. D-Amino acid + Pyruvate <=> 2-Oxo acid + D-Alanine (R01344, EC 2.6.1.21). Catalysed by D-alanine transaminase: SporoP37_03240.
  Pyruvate <=> Mercaptopyruvate. Mercaptopyruvate + Thioredoxin <=> Hydrogen sulfide + Pyruvate + Thioredoxin disulfide (R03105, EC 2.8.1.2). Catalysed by thiosulfate/3-mercaptopyruvate sulfurtransferase: SporoP37_16060.
  D-Cysteine <=> Pyruvate. D-Cysteine + H2O <=> Hydrogen sulfide + Ammonia + Pyruvate (R01874, EC 4.4.1.15). Catalysed by D-cysteine desulfhydrase: SporoP37_10410.
  3-Sulfinylpyruvate <=> 3-Sulfino-L-alanine. 3-Sulfino-L-alanine + 2-Oxoglutarate <=> 3-Sulfinylpyruvate + L-Glutamate (R02619, EC 2.6.1.1). Catalysed by aspartate aminotransferase: SporoP37_15590.
  L-Cysteine + [Enzyme]-cysteine <=> [Enzyme]-S-sulfanylcysteine. [Enzyme]-cysteine + L-Cysteine <=> [Enzyme]-S-sulfanylcysteine + L-Alanine (R07460, EC 2.8.1.7). Catalysed by cysteine desulfurase: SporoP37_03060, SporoP37_16100, SporoP37_16145.
  Mercaptopyruvate <=> L-Cysteine. L-Cysteine + 2-Oxoglutarate <=> Mercaptopyruvate + Glutamate (R00896, EC 2.6.1.1). Catalysed by aspartate aminotransferase: SporoP37_15590.
  Phosphoenolpyruvate <=> Pyruvate. Nucleoside triphosphate + Pyruvate <=> NDP + Phosphoenolpyruvate (R02320, EC 2.7.1.40). Catalysed by pyruvate kinase: SporoP37_02940.
  L-Threonine O-3-phosphate <=> D-1-Aminopropan-2-ol O-phosphate. L-Threonine O-3-phosphate <=> D-1-Aminopropan-2-ol O-phosphate + CO2 (R06530, EC 4.1.1.81). Catalysed by threonine-phosphate decarboxylase: SporoP37_11705.
  Glyoxylate <=> Glycolate. Glycolate + NAD+ <=> Glyoxylate + NADH + H+ (R00717, EC 1.1.1.26). Catalysed by glyoxylate reductase: SporoP37_11400.
  2-Oxoglutarate <=> Succinyl-CoA. 2-Oxoglutarate + CoA + NAD+ <=> Succinyl-CoA + CO2 + NADH + H+ (R08549, EC 1.2.1.105). Catalysed by 2-oxoglutarate dehydrogenase E1 component: SporoP37_01305; dihydrolipoyl dehydrogenase: SporoP37_00845, SporoP37_01495, SporoP37_13910; 2-oxoglutarate dehydrogenase E2 component (dihydrolipoamide succinyltransferase): SporoP37_01300.
  D-Glutamate <=> D-Glutamine. D-Glutamine + H2O <=> D-Glutamate + Ammonia (R01579, EC 3.5.1.2). Catalysed by phosphoribosylformylglycinamidine synthase subunit PurQ / glutaminase: SporoP37_06500.
  trans,trans-Farnesyl diphosphate <=> Squalene. 2 trans,trans-Farnesyl diphosphate + NADPH + H+ <=> Squalene + 2 Diphosphate + NADP+ (R06223, EC 2.5.1.21). Catalysed by farnesyl-diphosphate farnesyltransferase: SporoP37_01010.
  2-Hydroxy-6-oxoocta-2,4,7-trienoate <=> 3-Vinylcatechol. 3-Vinylcatechol + Oxygen <=> 2-Hydroxy-6-oxoocta-2,4,7-trienoate (R05404, EC 1.13.11.2). Catalysed by catechol 2,3-dioxygenase: SporoP37_03775.
  2-Methylpropanoyl-CoA <=> 2-Methylprop-2-enoyl-CoA. 2-Methylpropanoyl-CoA + Acceptor <=> 2-Methylprop-2-enoyl-CoA + Reduced acceptor (R02661, EC 1.3.8.7). Catalysed by acyl-CoA dehydrogenase: SporoP37_07270, SporoP37_07320, SporoP37_16670.
  (S)-3-Hydroxyisobutyrate <=> (S)-Methylmalonate semialdehyde. (S)-3-Hydroxyisobutyrate + NAD+ <=> (S)-Methylmalonate semialdehyde + NADH + H+ (R05066, EC 1.1.1.31). Catalysed by 3-hydroxyisobutyrate dehydrogenase: SporoP37_13805.
  (S)-Methylmalonate semialdehyde <=> Methylmalonate. (S)-Methylmalonate semialdehyde + NAD+ + H2O <=> Methylmalonate + NADH + H+ (R03869, EC 1.2.1.3). Catalysed by aldehyde dehydrogenase (NAD+): SporoP37_01190, SporoP37_09290, SporoP37_13750.
  2-Methylpropanoyl-CoA <=> [Dihydrolipoyllysine-residue (2-methylpropanoyl)transferase] S-(2-methylpropanoyl)dihydrolipoyllysine. 2-Methylpropanoyl-CoA + Enzyme N6-(dihydrolipoyl)lysine <=> CoA + [Dihydrolipoyllysine-residue (2-methylpropanoyl)transferase] S-(2-methylpropanoyl)dihydrolipoyllysine (R02662, EC 2.3.1.168). Catalysed by 2-oxoisovalerate dehydrogenase E2 component (dihydrolipoyl transacylase): SporoP37_00860.
  D-Phenylalanine <=> Phenylpyruvate. D-Phenylalanine + 2-Oxoglutarate <=> Phenylpyruvate + D-Glutamate (R01582, EC 2.6.1.21). Catalysed by D-alanine transaminase: SporoP37_03240.
  2-Phenylacetamide <=> Phenylacetic acid. 2-Phenylacetamide + H2O <=> Phenylacetic acid + Ammonia (R02540, EC 3.5.1.4). Catalysed by amidase: SporoP37_10420.
  4-Hydroxyphenylacetate <=> 3,4-Dihydroxyphenylacetate. 4-Hydroxyphenylacetate + Oxygen + NADH + H+ <=> 3,4-Dihydroxyphenylacetate + NAD+ + H2O (R02698, EC 1.14.14.9). Catalysed by 4-hydroxyphenylacetate 3-monooxygenase: SporoP37_08005.
  Itaconate <=> Itaconyl-CoA. ATP + Itaconate + CoA <=> ADP + Orthophosphate + Itaconyl-CoA (R02404, EC 6.2.1.5). Catalysed by succinyl-CoA synthetase alpha subunit: SporoP37_14530; succinyl-CoA synthetase beta subunit: SporoP37_14525.
  Glycerone phosphate <=> Methylglyoxal. Glycerone phosphate <=> Methylglyoxal + Orthophosphate (R01016, EC 4.2.3.3). Catalysed by methylglyoxal synthase: SporoP37_05490.
  GTP <=> Guanosine 3'-diphosphate 5'-triphosphate. ATP + GTP <=> AMP + Guanosine 3'-diphosphate 5'-triphosphate (R00429, EC 2.7.6.5). Catalysed by GTP diphosphokinase / guanosine-3',5'-bis(diphosphate) 3'-diphosphatase: SporoP37_01675.
  Guanosine 3',5'-bis(diphosphate) <=> GDP. Guanosine 3',5'-bis(diphosphate) + H2O <=> GDP + Diphosphate (R00336, EC 3.1.7.2). Catalysed by GTP diphosphokinase / guanosine-3',5'-bis(diphosphate) 3'-diphosphatase: SporoP37_01675.
  GDP <=> GTP. GTP + Pyruvate <=> GDP + Phosphoenolpyruvate (R00430, EC 2.7.1.40). Catalysed by pyruvate kinase: SporoP37_02940.
  Guanine <=> GMP. GMP + Diphosphate <=> Guanine + 5-Phospho-alpha-D-ribose 1-diphosphate (R01229, EC 2.4.2.22, 2.4.2.8). Catalysed by hypoxanthine phosphoribosyltransferase: SporoP37_10080; xanthine phosphoribosyltransferase: SporoP37_15195.
  Xanthine <=> Xanthosine 5'-phosphate. Xanthosine 5'-phosphate + Diphosphate <=> Xanthine + 5-Phospho-alpha-D-ribose 1-diphosphate (R02142, EC 2.4.2.22, 2.4.2.8). Catalysed by hypoxanthine phosphoribosyltransferase: SporoP37_10080; xanthine phosphoribosyltransferase: SporoP37_15195.
  Xanthosine <=> Xanthine. Xanthosine + Orthophosphate <=> Xanthine + alpha-D-Ribose 1-phosphate (R02297, EC 2.4.2.1). Catalysed by purine-nucleoside phosphorylase: SporoP37_01335.
  dGTP <=> dGMP. dGTP + H2O <=> dGMP + Diphosphate (R01855, EC 3.6.1.-). Catalysed by XTP/dITP diphosphohydrolase: SporoP37_02515.
  Deoxyguanosine <=> dGMP. ATP + Deoxyguanosine <=> ADP + dGMP (R01967, EC 2.7.1.113). Catalysed by deoxyguanosine kinase: SporoP37_09695.
  Deoxyguanosine <=> Guanine. Deoxyguanosine + Orthophosphate <=> Guanine + 2-Deoxy-D-ribose 1-phosphate (R01969, EC 2.4.2.1). Catalysed by purine-nucleoside phosphorylase: SporoP37_01335.
  Dihydrofolate <=> Folate. Dihydrofolate + NAD+ <=> Folate + NADH + H+ (R02235, EC 1.5.1.3). Catalysed by dihydrofolate reductase: SporoP37_01375.
  Folate <=> Tetrahydrofolate. Tetrahydrofolate + 2 NAD+ <=> Folate + 2 NADH + 2 H+ (R00937, EC 1.5.1.3). Catalysed by dihydrofolate reductase: SporoP37_01375.
  Tetrahydrofolate <=> 10-Formyltetrahydrofolate. 10-Formyltetrahydrofolate + H2O <=> Formate + Tetrahydrofolate (R00944, EC 3.5.1.10). Catalysed by formyltetrahydrofolate deformylase: SporoP37_15105.
  Folinic acid <=> 5,10-Methenyltetrahydrofolate. ATP + Folinic acid + H+ <=> ADP + Orthophosphate + 5,10-Methenyltetrahydrofolate (R02301, EC 6.3.3.2). Catalysed by 5-formyltetrahydrofolate cyclo-ligase: SporoP37_00135.
  Tetrahydrofolate <=> 10-Formyltetrahydrofolate. L-Methionyl-tRNA + 10-Formyltetrahydrofolate <=> Tetrahydrofolate + N-Formylmethionyl-tRNA (R03940, EC 2.1.2.9). Catalysed by methionyl-tRNA formyltransferase: SporoP37_14370.
  Tetrahydrofolate <=> 5,10-Methenyltetrahydrofolate. 5'-Phosphoribosylglycinamide + 5,10-Methenyltetrahydrofolate + H2O <=> 5'-Phosphoribosyl-N-formylglycinamide + Tetrahydrofolate (R04326, EC 2.1.2.2). Catalysed by phosphoribosylglycinamide formyltransferase 1: SporoP37_06480.
  Folate <=> Tetrahydrofolate. Tetrahydrofolate + 2 NADP+ <=> Folate + 2 NADPH + 2 H+ (R00940, EC 1.5.1.3). Catalysed by dihydrofolate reductase: SporoP37_01375.
  Dihydrofolate <=> Folate. Dihydrofolate + NADP+ <=> Folate + NADPH + H+ (R02236, EC 1.5.1.3). Catalysed by dihydrofolate reductase: SporoP37_01375.
  L-Methionine <=> Methanethiol. O-Acetyl-L-homoserine + Methanethiol <=> L-Methionine + Acetate (R00651, EC 2.5.1.49). Catalysed by O-acetylhomoserine (thiol)-lyase: SporoP37_10665.
  Thiosulfate <=> Sulfite. Thiosulfate + Cyanide ion <=> Sulfite + Thiocyanate (R01931, EC 2.8.1.1). Catalysed by thiosulfate/3-mercaptopyruvate sulfurtransferase: SporoP37_16060.
  Adenosine <=> Adenine. Adenosine + Orthophosphate <=> Adenine + alpha-D-Ribose 1-phosphate (R01561, EC 2.4.2.1). Catalysed by purine-nucleoside phosphorylase: SporoP37_01335; purine-nucleoside/S-methyl-5'-thioadenosine phosphorylase / adenosine deaminase: SporoP37_09200.
  AMP <=> Adenine. AMP + Diphosphate <=> Adenine + 5-Phospho-alpha-D-ribose 1-diphosphate (R00190, EC 2.4.2.7). Catalysed by adenine phosphoribosyltransferase: SporoP37_01680.
  dATP <=> dADP. dATP + Pyruvate <=> dADP + Phosphoenolpyruvate (R01138, EC 2.7.1.40). Catalysed by pyruvate kinase: SporoP37_02940.
  dADP <=> dAMP. ATP + dAMP <=> ADP + dADP (R01547, EC 2.7.4.3). Catalysed by adenylate kinase: SporoP37_08235.
